Lactobacillus parabuchneri strain FAM23282 (Tjmoutinho/Lactobacillus), a genome-scale metabolic model of Lentilactobacillus parabuchneri: subsystems with one or two reactions
The model file names no subsystems; reactions are grouped by the subsystem or pathway that their identifiers have in BiGG, VMH, KEGG or MetaCyc, so a group may be only a fragment of its pathway.

Benzoate degradation
- NADP + (S)-3-Hydroxybutyryl-CoA ⇌ NADPH + H+ + Acetoacetyl-CoA in the cytosol. (S)-3-Hydroxybutanoyl-CoA:NADP+ oxidoreductase (EC 1.1.1.157), encoded by (152331_._25_._peg_._1745 or 152331_._25_._peg_._755 or 152331_._25_._peg_._868) or (152331_._25_._peg_._1745 or 152331_._25_._peg_._755 or 152331_._25_._peg_._868).
- H+ + 4-Carboxymuconolactone → CO2 + 3-oxoadipate-enol-lactone in the cytosol. 4-Carboxymuconolactone carboxy-lyase (EC 4.1.1.44), encoded by 152331_._25_._peg_._1470.

Limonene and pinene degradation
- H2O + NAD + trans-2-Methyl-5-isopropylhexa-2,5-dienal ⇌ NADH + 2 H+ + trans-2-Methyl-5-isopropylhexa-2,5-dienoic acid in the cytosol. trans-2-Methyl-5-isopropylhexa-2,5-dienal dehydrogenase (EC 1.2.1.-), encoded by 152331_._25_._peg_._1199.
- H2O + NAD + cis-2-Methyl-5-isopropylhexa-2,5-dienal ⇌ NADH + 2 H+ + cis-2-Methyl-5-isopropylhexa-2,5-dienoic acid in the cytosol. cis-2-Methyl-5-isopropylhexa-2,5-dienal dehydrogenase (EC 1.2.1.-), encoded by 152331_._25_._peg_._1199.

S-adenosyl-L-methionine cycle I
- S-Ribosylhomocysteine → Homocysteine + 4-5-dihydroxy-2-3-pentanedione in the cytosol. S-ribosylhomocysteine lyase (EC 4.4.1.21), encoded by 152331_._25_._peg_._436.

Methane metabolism
- ATP + D-fructose-6-phosphate ⇌ ADP + H+ + D-fructose-1,6-bisphosphate in the cytosol. ATP:D-fructose-6-phosphate 1-phosphotransferase (EC 2.7.1.11), encoded by 152331_._25_._peg_._1503 or 152331_._25_._peg_._1909.
- H2O + D-fructose-1,6-bisphosphate → Phosphate + D-fructose-6-phosphate in the cytosol. D-Fructose-1,6-bisphosphate 1-phosphohydrolase (EC 3.1.3.11), encoded by 152331_._25_._peg_._70.

homospermidine biosynthesis
- Putrescine + Spermidine ⇌ 1,3-Propanediamine + Homospermidine in the cytosol. Spermidine:putrescine 4-aminobutyltransferase (propane-1,3-diamine-forming) (EC 2.5.1.44, 2.5.1.45), encoded by 152331_._25_._peg_._129.

(aminomethyl)phosphonate degradation
- H2O + PPi → 2 Phosphate + H+ in the cytosol. diphosphate phosphohydrolase (EC 3.6.1.1), encoded by 152331_._25_._peg_._2061.

Tropane, piperidine and pyridine alkaloid biosynthesis
- 2 Putrescine ⇌ NH3 + Homospermidine in the cytosol. Putrescine:putrescine 4-aminobutyltransferase (ammonia-forming) (EC 2.5.1.44), encoded by 152331_._25_._peg_._129.

beta-Alanine metabolism
- H2O + N-Acetyl-beta-alanine ⇌ Acetate + beta-Alanine in the cytosol. N-Acetyl-beta-alanine amidohydrolase (EC 3.5.1.21), encoded by 152331_._25_._peg_._1747.
- beta-Alanyl-CoA ⇌ NH3 + Acrylyl-CoA in the cytosol. beta-alanyl-CoA ammonia-lyase (acryloyl-CoA-forming) (EC 4.3.1.6), encoded by 152331_._25_._peg_._15.

Phosphonate and phosphinate metabolism
- CTP + Ciliatine ⇌ PPi + H+ + CMPciliatine in the cytosol. CTP:ethanolamine-phosphate cytidylyltransferase (EC 2.7.7.14), encoded by 152331_._25_._peg_._1971.
- Pyruvate + Ciliatine ⇌ L-Alanine + Phosphonoacetaldehyde in the cytosol. (2-Aminoethyl)phosphonate:pyruvate aminotransferase (EC 2.6.1.37), encoded by 152331_._25_._peg_._1120.

Ascorbate and aldarate metabolism
- D-Mucic acid → H2O + 5-Dehydro-4-deoxy-D-glucarate in the cytosol. galactarate hydro-lyase (5-dehydro-4-deoxy-D-glucarate-forming) (EC 4.2.1.42), encoded by 152331_._25_._peg_._123 or 152331_._25_._peg_._2545.
- Phosphate + H+ + GDP-L-galactose ⇌ GDP + L-Galactose 1-phosphate in the cytosol. rxn07493 (EC 2.7.7.-, 2.7.7.69), encoded by 152331_._25_._peg_._2119.

Taurine and hypotaurine metabolism
- ATP + Acetate ⇌ ADP + Acetylphosphate in the cytosol. ATP:acetate phosphotransferase (EC 2.7.2.1, 2.7.2.15), encoded by 152331_._25_._peg_._1074 or 152331_._25_._peg_._2215.
- Phosphate + Acetyl-CoA ⇌ CoA + Acetylphosphate in the cytosol. acetyl-CoA:phosphate acetyltransferase (EC 2.3.1.8), encoded by 152331_._25_._peg_._1862.

2-deoxy-D-glucose 6-phosphate degradation
- NAD + 2-Deoxy-D-gluconate ⇌ NADH + H+ + 3-Dehydro-2-deoxy-D-gluconate in the cytosol. 2-deoxy-D-gluconate 3-dehydrogenase (EC 1.1.1.125), encoded by 152331_._25_._peg_._1110.

Inositol phosphate metabolism
- H2O + Inositol 1-phosphate → Phosphate + L-Inositol in the cytosol. 1D-myo-Inositol 1-phosphate phosphohydrolase (EC 3.1.3.25), encoded by 152331_._25_._peg_._36.
- H2O + Inositol 4-phosphate → Phosphate + L-Inositol in the cytosol. 1D-myo-Inositol 4-phosphate phosphohydrolase (EC 3.1.3.25), encoded by 152331_._25_._peg_._36.

pyruvate fermentation to opines
- H2O + NAD + beta-Alanopine ⇌ NADH + Pyruvate + H+ + beta-Alanine in the cytosol. N-(D-1-carboxyethyl)-beta-alanine:NAD+ oxidoreductase (beta-alanine-forming) (EC 1.5.1.26), encoded by 152331_._25_._peg_._2116.

L-proline biosynthesis II (from arginine)
- H2O + 2 H+ + Citrulline ⇌ CO2 + NH3 + Ornithine in the cytosol. L-Citrulline N5-carbamoyldihydrolase (EC 3.5.1.20), encoded by 152331_._25_._peg_._268 or 152331_._25_._peg_._564.

poly(ribitol phosphate) wall teichoic acid biosynthesis I (B. subtilis)
- UDP-N-acetyl-D-mannosamine + Undecaprenyl diphospho N-acetyl-glucosamine ⇌ UDP + N-Acetyl-beta-D-mannosaminyl-1,4-N-acetyl-D- glucosaminyldiphosphoundecaprenol in the cytosol. UDP-N-acetyl-D-mannosamine:N-acetyl-beta-D-glucosaminyldiphosphoundecaprenol beta-1,4-N-acetylmannosaminyltransferase (EC 2.4.1.187), encoded by 152331_._25_._peg_._1750.

Steroid biosynthesis
- S-Adenosyl-L-methionine + Cycloartenol ⇌ S-Adenosyl-homocysteine + H+ + 24-Methylenecycloartanol in the cytosol. rxn07312 (EC 2.1.1.41), encoded by 152331_._25_._peg_._2117.
- S-Adenosyl-L-methionine + Zymosterol ⇌ S-Adenosyl-homocysteine + H+ + Fecosterol in the cytosol. S-Adenosyl-L-methionine:zymosterol C-methyltransferase (EC 2.1.1.41), encoded by 152331_._25_._peg_._2117.

fructan biosynthesis
- 2 Sucrose ⇌ D-Glucose + 1F-beta-D-Fructosylsucrose in the cytosol. sucrose:sucrose 1'-beta-D-fructosyltransferase (EC 2.4.1.99), encoded by 152331_._25_._peg_._1751 or 152331_._25_._peg_._184.

glycerol degradation I
- Glycerol [cytosol] ⇌ Glycerol [extracellular]. glycerol transport in/out via diffusion reversible, encoded by 152331_._25_._peg_._131.

citrate lyase activation
- ATP + Dephospho-CoA ⇌ Adenine + 2'-(5''-triphosphoribosyl)-3'-dephospho-CoA in the cytosol. ATP:3'-dephospho-CoA 5-triphosphoribosyltransferase (EC 2.4.2.52, 2.7.8.25), encoded by 152331_._25_._peg_._2311.

Clavulanic acid biosynthesis
- L-Arginine + Glyceraldehyde3-phosphate ⇌ Phosphate + H+ + L-N2-(2-Carboxyethyl)arginine in the cytosol. rxn03762 (EC 2.5.1.66), encoded by 152331_._25_._peg_._1656 or 152331_._25_._peg_._2301.

Aminobenzoate degradation
- H2O + Benzamide → NH3 + Benzoate in the cytosol. Acylamide aminohydrolase (EC 3.5.1.4), encoded by 152331_._25_._peg_._963.

acetyl-CoA fermentation to butanoate II
- NADP + 3-Hydroxybutanoyl-CoA ⇌ NADPH + 2 H+ + Acetoacetyl-CoA in the cytosol. (S)-3-Hydroxybutanoyl-CoA:NADP+ oxidoreductase (EC 1.1.1.157, 1.1.1.36), encoded by 152331_._25_._peg_._1745 or 152331_._25_._peg_._755 or 152331_._25_._peg_._868.

Synthesis and degradation of ketone bodies
- H2O + Acetyl-CoA + Acetoacetyl-CoA → CoA + H+ + HMG-CoA in the cytosol. acetyl-CoA:acetoacetyl-CoA C-acetyltransferase (thioester-hydrolysing, carboxymethyl-forming) (EC 2.3.3.10, 4.1.3.5), encoded by 152331_._25_._peg_._2206.

Arachidonic acid metabolism
- 2 GSH + 15(S)-HPETE ⇌ H2O + Oxidized glutathione + 15(S)-HETE in the cytosol. Glutathione: 15-HPETE oxidoreductase (EC 1.11.1.9), encoded by 152331_._25_._peg_._483.
- 2 GSH + 5(S)-HPETE ⇌ H2O + Oxidized glutathione + 5-HETE in the cytosol. Glutathione: 5-HPETE oxidoreductase (EC 1.11.1.9), encoded by 152331_._25_._peg_._483.

Lipoic acid metabolism
- ATP + Lipoate ⇌ PPi + Lipoyl-AMP in the cytosol. ATP:lipoate adenylyltransferase (EC 2.7.7.63), encoded by 152331_._25_._peg_._1039 or 152331_._25_._peg_._1113 or 152331_._25_._peg_._1326 or 152331_._25_._peg_._2478 or 152331_._25_._peg_._347 or 152331_._25_._peg_._349 or 152331_._25_._peg_._488.

succinoglycan biosynthesis
- UDP-galactose + Undecaprenylphosphate ⇌ UMP + alpha-D-Galactosyl-diphosphoundecaprenol in the cytosol. UDP galactose:undecaprenyl-phosphate galactose phosphotransferase (EC 2.7.8.6), encoded by 152331_._25_._peg_._2536.

Polycyclic aromatic hydrocarbon degradation
- H2O + NAD + 1-Hydroxy-2-naphthaldehyde ⇌ NADH + 2 H+ + 1-Hydroxy-2-naphthoate in the cytosol. rxn03921 (EC 1.2.1.-), encoded by 152331_._25_._peg_._1199.
- H2O + NAD + o-Formylbenzoic acid ⇌ NADH + 2 H+ + Phthalate in the cytosol. 2-formylbenzoate:NAD+ oxidoreductase (EC 1.2.1.78), encoded by 152331_._25_._peg_._1199.

Chloroalkane and chloroalkene degradation
- NAD + trans-3-Chloro-2-propene-1-ol ⇌ NADH + H+ + 3-Chloroallyl aldehyde in the cytosol. trans-3-Chloro-2-propene-1-ol:NAD+ oxidoreductase (EC 1.1.1.1), encoded by 152331_._25_._peg_._1024 or 152331_._25_._peg_._1457 or 152331_._25_._peg_._1846 or 152331_._25_._peg_._1978 or 152331_._25_._peg_._2356.
- NAD + cis-3-Chloro-2-propene-1-ol ⇌ NADH + H+ + cis-3-Chloroallyl aldehyde in the cytosol. cis-3-Chloro-2-propene-1-ol:NAD+ oxidoreductase (EC 1.1.1.1), encoded by 152331_._25_._peg_._1024 or 152331_._25_._peg_._1457 or 152331_._25_._peg_._1846 or 152331_._25_._peg_._1978 or 152331_._25_._peg_._2356.

Flavone and flavonol biosynthesis
- S-Adenosyl-L-methionine + Apigenin ⇌ S-Adenosyl-homocysteine + H+ + Acacetin in the cytosol. S-Adenosyl-L-methionine:5,7,4'-trihydroxyflavone 4'-O-methyltransferase (EC 2.1.1.75), encoded by 152331_._25_._peg_._1463.

Carbon fixation in photosynthetic organisms
- H2O + Sedoheptulose 1,7-bisphosphate → Phosphate + Sedoheptulose7-phosphate in the cytosol. Sedoheptulose 1,7-bisphosphate 1-phosphohydrolase (EC 3.1.3.11, 3.1.3.37), encoded by 152331_._25_._peg_._70.
- Phosphate + D-fructose-6-phosphate → H2O + Acetylphosphate + D-Erythrose4-phosphate in the cytosol. D-fructose-6-phosphate D-erythrose-4-phosphate-lyase (adding phosphate; acetyl-phosphate-forming) (EC 4.1.2.22), encoded by 152331_._25_._peg_._1034 or 152331_._25_._peg_._1203.

rubber biosynthesis
- Isopentenyldiphosphate + Farnesyldiphosphate → PPi + H+ + trans,trans,cis-Geranylgeranyl diphosphate in the cytosol. Farnesyl diphosphate:Isopentenyl diphosphate farnesyl cistransferase (EC 2.5.1.-), encoded by 152331_._25_._peg_._2192.

Nitrogen metabolism
- H2O + NADP + Nitrite ⇌ NADPH + H+ + Nitrate in the cytosol. nitrite:NADP+ oxidoreductase (EC 1.7.1.2, 1.7.1.3), encoded by 152331_._25_._peg_._259.

sophoraflavanone G biosynthesis
- DMAPP + Leachianone G ⇌ PPi + H+ + Sophoraflavanone G in the cytosol. dimethylallyl-diphosphate:leachianone-G 2''-dimethylallyltransferase (EC 2.5.1.71), encoded by 152331_._25_._peg_._2003.

heterolactic fermentation
- NAD + 6-Phospho-D-gluconate ⇌ NADH + CO2 + D-Ribulose5-phosphate in the cytosol. rxn11040 (EC 1.1.1.343, 1.1.1.44), encoded by 152331_._25_._peg_._1010 or 152331_._25_._peg_._1060.

ATP biosynthesis
- ADP [cytosol] + Phosphate [cytosol] + 4 H+ [extracellular] ⇌ H2O [cytosol] + ATP [cytosol] + 3 H+ [cytosol]. F(1)-ATPase (EC 3.6.3.14, 7.1.2.2), encoded by 152331_._25_._peg_._2303 and 152331_._25_._peg_._2304 and 152331_._25_._peg_._2305 and 152331_._25_._peg_._2306.

D-Alanine metabolism
- L-Alanine ⇌ D-Alanine in the cytosol. alanine racemase (EC 5.1.1.1), encoded by 152331_._25_._peg_._1665 or 152331_._25_._peg_._1937.
- ATP + 2 D-Alanine → ADP + Phosphate + H+ + Ala-Ala in the cytosol. D-AlanineD-Alanine ligase (ADP-forming) (EC 6.3.2.4), no gene assigned.

Lipopolysaccharide biosynthesis
- CTP + KDO → PPi + H+ + CMP-KDO in the cytosol. CTP:3-deoxy-D-manno-octulosonate cytidylyltransferase (EC 2.7.7.38), encoded by 152331_._25_._peg_._2191.

superpathway of methylglyoxal degradation
- D-Lactate + Ubiquinone-8 → Pyruvate + Ubiquinol-8 in the cytosol. D-lactate dehydrogenase (EC 1.1.-.-, 1.1.2.4, 1.1.5.-), encoded by 152331_._25_._peg_._2199 or 152331_._25_._peg_._493 or 152331_._25_._peg_._891.

dibenzothiophene desulfurization
- H2O + 2'-Hydroxybiphenyl-2-sulfinate ⇌ Sulfite + 2-Biphenylol in the cytosol. 2'-hydroxybiphenyl-2-sulfinate sulfohydrolase (EC 3.13.1.3), encoded by 152331_._25_._peg_._1354.

lactose degradation II
- H2O + 3-Ketolactose ⇌ beta-D-Glucose + 3-Keto-beta-D-galactose in the cytosol. 3-Ketolactose galactohydrolase (EC 3.2.1.23), encoded by 152331_._25_._peg_._1438.

Toluene degradation
- NAD + (Hydroxymethylphenyl)succinyl-CoA ⇌ NADH + H+ + Benzoylsuccinyl-CoA in the cytosol. (3S)-3-Hydroxyacyl-CoA:NAD+ oxidoreductase (EC 1.1.1.35), encoded by 152331_._25_._peg_._1745 or 152331_._25_._peg_._755 or 152331_._25_._peg_._868.

Carotenoid biosynthesis
- Violaxanthin ⇌ Neoxanthin in the cytosol. violaxanthin-neoxanthin isomerase (epoxide-opening) (EC 5.3.99.9), encoded by 152331_._25_._peg_._172 or 152331_._25_._peg_._1767.
- 9'-cis-Neoxanthin ⇌ 9-cis-Violaxanthin in the cytosol. violaxanthin-neoxanthin isomerase (epoxide-opening) (EC 5.3.99.9), encoded by 152331_._25_._peg_._172 or 152331_._25_._peg_._1767.

Cyanoamino acid metabolism
- (Z)-Phenylacetaldehyde oxime ⇌ H2O + Benzyl cyanide in the cytosol. (Z)-phenylacetaldehyde-oxime hydro-lyase (EC 4.99.1.7), encoded by 152331_._25_._peg_._1665.

Metabolism of xenobiotics by cytochrome P450
- NADH + H+ + Chloral hydrate ⇌ H2O + NAD + Trichloroethanol in the cytosol. Trichloroethanol:NAD+ oxidoreductase (EC 1.1.1.1), encoded by 152331_._25_._peg_._1024 or 152331_._25_._peg_._1457 or 152331_._25_._peg_._1846 or 152331_._25_._peg_._1978 or 152331_._25_._peg_._2356.

Glycosphingolipid biosynthesis - ganglio series
- CMP-N-acetylneuraminate + GM3 ⇌ CMP + H+ + GD3 in the cytosol. CMP-N-acetylneuraminate:alpha-N-acetylneuraminyl-2,3-beta-D-galactoside alpha-2,8-N-acetylneuraminyltransferase (EC 2.4.99.8), encoded by 152331_._25_._peg_._2021.
- H2O + GM1 ⇌ Galactose + GM2 in the cytosol. D-Galactosyl-N-acetyl-D-galactosaminyl-(N-acetylneuraminyl)-D- galactosyl-D-glucosylceramide galactohydrolase (EC 3.2.1.23), encoded by 152331_._25_._peg_._1438.

L-methionine salvage from L-homocysteine
- Homocysteine + S-Methyl-L-methionine ⇌ 2 L-Methionine + H+ in the cytosol. S-methylmethionine homocysteine transmethylase (EC 2.1.1.10), encoded by 152331_._25_._peg_._859.

Zeatin biosynthesis
- ATP + DMAPP ⇌ PPi + H+ + Isopentenyl-ATP in the cytosol. 2-Isopentenyl-diphosphate:ATP delta2-isopentenyltransferase (EC 2.5.1.-, 2.5.1.112), encoded by 152331_._25_._peg_._2069.
- ADP + DMAPP ⇌ PPi + H+ + Isopentenyl-ADP in the cytosol. 2-Isopentenyl-diphosphate:ADP delta2-isopentenyltransferase (EC 2.5.1.-, 2.5.1.112), encoded by 152331_._25_._peg_._2069.

L-lysine biosynthesis V
- NADPH + H+ + N2-Acetyl-L-aminoadipyl-delta-phosphate → NADP + Phosphate + N2-Acetyl-L-aminoadipate semialdehyde in the cytosol. rxn04658 (EC 1.2.1.-), encoded by 152331_._25_._peg_._1199.

Sesquiterpenoid and triterpenoid biosynthesis
- Farnesyldiphosphate ⇌ PPi + H+ + alpha-Farnesene in the cytosol. (2E,6E)-farnesyl-diphosphate lyase [(3E,6E)-alpha-farnesene-forming] (EC 4.2.3.46), encoded by 152331_._25_._peg_._544.

superpathway of cytosolic glycolysis (plants), pyruvate dehydrogenase and TCA cycle
- NAD + CoA + 2-Oxoglutarate ⇌ NADH + CO2 + Succinyl-CoA in the cytosol. 2-Oxoglutarate dehydrogenase complex (EC 1.2.1.M9, 1.2.4.2, 1.8.1.4), encoded by 152331_._25_._peg_._2421.

Drug metabolism - other enzymes
- PRPP + 5-FU ⇌ PPi + 5-Fluorouridine monophosphate in the cytosol. 5-fluorouridine monophosphate:diphosphate phospho-alpha-D-ribosyl-transferase (EC 2.4.2.10), encoded by 152331_._25_._peg_._394.
- H2O + H+ + 5'-Deoxy-5-fluorocytidine ⇌ NH3 + Doxifluridine in the cytosol. 5'-deoxy-5-fluorocytidine aminohydrolase (EC 3.5.4.5), encoded by 152331_._25_._peg_._2018.

Styrene degradation
- H2O + Acrylamide → NH3 + Acrylate in the cytosol. AMID5 (EC 3.5.1.4), encoded by 152331_._25_._peg_._963.

C5-Branched dibasic acid metabolism
- CO2 + 2-Oxobutyrate ⇌ H+ + Methyloxaloacetate in the cytosol. methyloxaloacetate carboxy-lyase (2-oxobutanoate-forming) (EC 4.1.1.3), encoded by 152331_._25_._peg_._2098.

Tyrosine metabolism
- O2 + 2 p-hydroxyphenylpyruvate ⇌ 2 CO2 + 2 4-Hydroxyphenylacetate in the cytosol. 4-Hydroxyphenylpyruvate:oxygen oxidoreductase (decarboxylating) (EC 1.2.3.13), encoded by 152331_._25_._peg_._2332 or 152331_._25_._peg_._593.
- NAD + 3,4-Dihydroxyphenylethyleneglycol ⇌ NADH + H+ + 3,4-Dihydroxymandelaldehyde in the cytosol. 3,4-Dihydroxyphenylethyleneglycol:NAD+ oxidoreductase (EC 1.1.1.1), encoded by 152331_._25_._peg_._1024 or 152331_._25_._peg_._1457 or 152331_._25_._peg_._1846 or 152331_._25_._peg_._1978 or 152331_._25_._peg_._2356.

sedoheptulose bisphosphate bypass
- ATP + Sedoheptulose7-phosphate ⇌ ADP + H+ + Sedoheptulose 1,7-bisphosphate in the cytosol. ATP:Sedoheptulose 7-phosphate 1-phosphotransferase (EC 2.7.1.11), encoded by 152331_._25_._peg_._1503 or 152331_._25_._peg_._1909.

pentose phosphate pathway (oxidative branch) I
- NADP + D-glucose-6-phosphate ⇌ NADPH + H+ + 6-phospho-D-glucono-1-5-lactone in the cytosol. D-glucose-6-phosphate:NADP+ 1-oxidoreductase (EC 1.1.1.363, 1.1.1.49), encoded by 152331_._25_._peg_._1011.

superpathway of pentose and pentitol degradation
- D-Arabinonate ⇌ H2O + 2-Dehydro-3-deoxy-D-xylonate in the cytosol. D-Arabinonate hydro-lyase (EC 4.2.1.5), encoded by 152331_._25_._peg_._183 or 152331_._25_._peg_._607.

glycine betaine biosynthesis IV (from glycine)
- S-Adenosyl-homocysteine + H+ + BET → S-Adenosyl-L-methionine + Dimethylglycine in the cytosol. S-adenosyl-L-methionine:N,N-dimethylglycine N-methyltransferase (EC 2.1.1.-, 2.1.1.157, 2.1.1.161), no gene assigned.
- S-Adenosyl-homocysteine + H+ + Dimethylglycine → S-Adenosyl-L-methionine + Sarcosine in the cytosol. S-adenosyl-L-methionine:sarcosine N-methyltransferase (EC 2.1.1.-, 2.1.1.156, 2.1.1.157), no gene assigned.

enterobacterial common antigen biosynthesis
- UDP-N-acetylglucosamine + Undecaprenylphosphate → UMP + Undecaprenyl diphospho N-acetyl-glucosamine in the cytosol. UDP-N-acetyl-D-glucosamine:undecaprenyl-phosphate N-acetyl-D-glucosamine phosphotransferase (EC 2.7.8.33), no gene assigned.

L-isoleucine degradation I
- NAD + CoA + 3MOP → NADH + CO2 + 2-Methylbutyryl-CoA in the cytosol. (S)-3-methyl-2-oxopentanoate:NAD+ 2-oxidoreductase (CoA-methylbutanoylating) (EC 1.2.1.-, 1.2.1.25), no gene assigned.

L-leucine degradation I
- NAD + CoA + 4MOP → NADH + CO2 + Isovaleryl-CoA in the cytosol. 4-methyl-2-oxopentanoate:NAD+ oxidoreductase (CoA-mehtylpropanoylating) (EC 1.2.1.25), no gene assigned.